One subsystem of BF_RA (itsamit/BovineGut), a genome-scale metabolic model of an organism or community that the file does not name: 9 reactions and 9 genes.
The model file names no subsystems; reactions are grouped by the subsystem or pathway that their identifiers have in BiGG, VMH, KEGG or MetaCyc, so a group may be only a fragment of its pathway.

reaction | equation | compartment | EC | gene rule | PMID
acetaldehyde:NAD+ oxidoreductase (CoA-acetylating) | NAD + CoA + Acetaldehyde ⇌ NADH + Acetyl-CoA + H+ | c0ra | 1.2.1.10 | fig|6666666.1104744.peg.3680 or fig|6666666.1104744.peg.3437 | -
(S)-3-hydroxyacyl-CoA:NAD+ oxidoreductase | (3S)-3-Hydroxyadipyl-CoA + NAD + 4 H+ ⇌ 3-Oxoadipyl-CoA + NADH | c0ra | 1.1.1.157, 1.1.1.35 | (unknown gene and (fig|6666666.1104744.peg.2092)) or fig|6666666.1104744.peg.2092 | -
4 hydroxy 2 oxopentanoate pyruvate lyase acetaldehyde forming | Pyruvate + Acetaldehyde ⇌ 4-Hydroxy-2-oxovalerate | c0ra | 4.1.3.39 | fig|6666666.1104744.peg.401 or fig|6666666.1104744.peg.401 | -
L-Phenylalanine:2-oxoglutarate aminotransferase | 2-Oxoglutarate + L-Phenylalanine ⇌ L-Glutamate + Phenylpyruvate | c0ra | 2.6.1.1, 2.6.1.5, 2.6.1.57 | unknown gene and (fig|6666666.1104744.peg.240) | -
L-Phenylalanine,tetrahydrobiopterin:oxygen oxidoreductase (4-hydroxylating) | Tetrahydrobiopterin + O2 + L-Phenylalanine → Dihydrobiopterin + H2O + L-Tyrosine | c0ra | 1.14.16.1 | - | -
2 Hydroxy 6 oxonona 2 4 diene 1 9 dioate succinylhydrolase | 2-Hydroxy-6-oxonona-2,4-diene-1,9-dioate + H2O → Succinate + H+ + Oxopent-4-enoate | c0bf | 3.7.1.-, 3.7.1.14 | fig|6666666.1032887.peg.2174 | -
2-hydroxy-6-ketononotrienedioate hydrolase | 2-Hydroxy-6-ketononatrienedioate + H2O → H+ + Fumarate + Oxopent-4-enoate | c0bf | 3.7.1.-, 3.7.1.14 | fig|6666666.1032887.peg.2174 | -
L-Phenylalanine:2-oxoglutarate aminotransferase | 2-Oxoglutarate + L-Phenylalanine ⇌ L-Glutamate + Phenylpyruvate | c0bf | 2.6.1.1, 2.6.1.5, 2.6.1.57 | fig|6666666.1032887.peg.4031 or (unknown gene and (fig|6666666.1032887.peg.1910 or fig|6666666.1032887.peg.3598)) | -
L-Phenylalanine,tetrahydrobiopterin:oxygen oxidoreductase (4-hydroxylating) | Tetrahydrobiopterin + O2 + L-Phenylalanine → Dihydrobiopterin + H2O + L-Tyrosine | c0bf | 1.14.16.1 | - | -

Genes: fig|6666666.1104744.peg.3680, fig|6666666.1104744.peg.3437, fig|6666666.1104744.peg.2092, fig|6666666.1104744.peg.401, fig|6666666.1104744.peg.240, fig|6666666.1032887.peg.2174, fig|6666666.1032887.peg.4031, fig|6666666.1032887.peg.1910, fig|6666666.1032887.peg.3598

Subsystem: Phenylalanine metabolism